Path2Models BMID000000140536: Glutathione metabolism
Organism: Rickettsia prowazekii str. Dachau
3 reactions and 2 genes.
The model assigns no subsystems; reactions are grouped by the KEGG pathway of their KEGG reaction, so a group may be only a fragment of its pathway. Arrows are two-way because the pipeline did not curate directions.

1. RX:glutathione R-transferase, EC 2.5.1.18
   hexyl group + R-S-Glutathione ⇌ glutathione + RX  (intracellular)
   Genes: MA3_02395
   KEGG R03522

2. L-cysteinylglycine dipeptidase, EC 3.4.11.1, 3.4.11.2, 3.4.11.23, 3.4.13.-, 3.4.13.18, 3.4.13.3
   H2O + L-cysteinylglycine ⇌ glycine + L-cysteine zwitterion  (intracellular)
   Genes: MA3_00690
   KEGG R00899

3. R04951, EC 3.4.11.1, 3.4.11.2, 3.4.11.23, 3.4.13.-
   H2O + R-S-Cysteinylglycine ⇌ S-alkyl-L-cysteine + glycine  (intracellular)
   Genes: MA3_00690
   KEGG R04951